One subsystem of KBase model GCF_000831645.3, a genome-scale metabolic model of Companilactobacillus heilongjiangensis: 7 reactions and 6 genes.
The model file names no subsystems; reactions are grouped by the subsystem or pathway that their identifiers have in BiGG, VMH, KEGG or MetaCyc, so a group may be only a fragment of its pathway.

- (R)-3-Hydroxybutanoyl-CoA <-> H2O + Crotonyl-CoA in the cytosol. (3R)-3-Hydroxybutanoyl-CoA hydro-lyase (EC 4.2.1.55), encoded by JP39_RS00185.
- NAD + Glycerate <-> NADH + H+ + Tartronate semialdehyde in the cytosol. (R)-Glycerate:NAD+ oxidoreductase (EC 1.1.1.60), encoded by JP39_RS01115.
- NADP + Glycerate <-> NADPH + H+ + Tartronate semialdehyde in the cytosol. (R)-Glycerate:NADP+ oxidoreductase (EC 1.1.1.60), encoded by JP39_RS01115.
- 4-Hydroxy-2-oxoglutarate <-> Pyruvate + Glyoxalate in the cytosol. 4-hydroxy-2-oxoglutarate glyoxylate-lyase (pyruvate-forming) (EC 4.1.3.16, 4.1.3.42), encoded by JP39_RS00325.
- NADP + Glycolate <-> NADPH + Glyoxalate + H+ in the cytosol. Glycolate:NADP+ oxidoreductase (EC 1.1.1.26, 1.1.1.79), encoded by JP39_RS03585.
- NAD + Glycolate <-> NADH + Glyoxalate + H+ in the cytosol. Glycolate:NAD+ oxidoreductase (EC 1.1.1.26, 1.1.1.29, 1.1.99.14), encoded by JP39_RS03585.
- H2O + 2-Phosphoglycolate -> Phosphate + Glycolate in the cytosol. 2-Phosphoglycolate phosphohydrolase (EC 3.1.3.18), encoded by JP39_RS01345 and JP39_RS01025.

Genes: JP39_RS00185, JP39_RS01115, JP39_RS03585, JP39_RS00325, JP39_RS01345, JP39_RS01025

Subsystem: Glyoxylate and dicarboxylate metabolism